One subsystem of LF_bin_17_pep (JianfengLiu1/Biohydrogen_GEMs_iMeta), a genome-scale metabolic model of an organism or community that the file does not name: 3 reactions and 2 genes.
The model file names no subsystems; reactions are grouped by the subsystem or pathway that their identifiers have in BiGG, VMH, KEGG or MetaCyc, so a group may be only a fragment of its pathway.

- DCMP + H2O + H+ → DUMP + Ammonium in the cytosol. DCMP deaminase (EC 3.5.4.12), encoded by LF_bin_17_GM001332.
- H+ + IDP + Phosphoenolpyruvate → ITP + Pyruvate in the cytosol. Pyruvate kinase(5) (EC 2.7.1.40), encoded by LF_bin_17_GM000259.
- CTP + Reduced FMN → DCTP + FMN C17H19N4O9P + H2O in the cytosol. RNTR3_2, no gene assigned.

Subsystem: Pyrimidine metabolism